Novobiocin biosynthesis in Caldicellulosiruptor lactoaceticus 6A
Subsystem of Path2Models BMID000000141903, a genome-scale metabolic model of Caldicellulosiruptor lactoaceticus 6A. It holds 2 reactions and 5 genes.
The model assigns no subsystems; reactions are grouped by the KEGG pathway of their KEGG reaction, so a group may be only a fragment of its pathway. Arrows are two-way because the pipeline did not curate directions.

reaction | equation | compartment | EC | gene rule | PMID
MNXR32524_i: L-tyrosine:2-oxoglutarate aminotransferase | 2-oxoglutarate + L-tyrosine zwitterion <-> 3-(4-hydroxyphenyl)pyruvate + L-glutamate | intracellular | 2.6.1.1, 2.6.1.5, 2.6.1.57, 2.6.1.9 | Calla_0540 or Calla_0847 or Calla_1268 | -
MNXR4402_i: Prephenate:NAD+ oxidoreductase(decarboxylating) | prephenate + NAD(+) <-> NADH(2-) + CO(2) + 3-(4-hydroxyphenyl)pyruvate | intracellular | 1.3.1.12, 1.3.1.43, 1.3.1.52 | Calla_1270 or MetaCyc_GHP3_1303_MONOMER | -